DNA replication - Enterobacteriaceae bacterium ENNIH2
KEGG pathway ebc03030
Organism: Enterobacteriaceae bacterium ENNIH2 (Prokaryotes > Bacteria > Enterobacteria > unclassified Enterobacteriaceae)
Projected from a reference pathway through KEGG orthologs, so not all of it need apply to this organism.
Only part of this genome's gene assignments is listed here.
Class: Genetic Information Processing > Replication and repair

A complex network of interacting proteins and enzymes is required for DNA replication. Generally, DNA replication follows a multistep enzymatic pathway. At the DNA replication fork, a DNA helicase (DnaB or MCM complex) precedes the DNA synthetic machinery and unwinds the duplex parental DNA in cooperation with the SSB or RPA. On the leading strand, replication occurs continuously in a 5 to 3 direction, whereas on the lagging strand, DNA replication occurs discontinuously by synthesis and joining of short Okazaki fragments. In prokaryotes, the leading strand replication apparatus consists of a DNA polymerase (pol III core), a sliding clamp (beta), and a clamp loader (gamma delta complex). The DNA primase (DnaG) is needed to form RNA primers. Normally, during replication of the lagging-strand DNA template, an RNA primer is removed either by an RNase H or by the 5 to 3 exonuclease activity of DNA pol I, and the DNA ligase joins the Okazaki fragments. In eukaryotes, three DNA polymerases (alpha, delta, and epsilon) have been identified. DNA primase forms a permanent complex with DNA polymerase alpha. PCNA and RFC function as a clamp and a clamp loader. FEN 1 and RNase H1 remove the RNA from the Okazaki fragments and DNA ligase I joins the DNA.

Genes:
- C2U52_08805: NAD-dependent DNA ligase LigB [K01972; EC 6.5.1.2]
- ligA (C2U52_16345): NAD-dependent DNA ligase LigA [K01972; EC 6.5.1.2]
- dnaB (C2U52_05795): replicative DNA helicase [K02314; EC 5.6.2.3]
- C2U52_06055: replicative DNA helicase DnaB [K02314; EC 5.6.2.3]
- dnaB (C2U52_12850): replicative DNA helicase [K02314; EC 5.6.2.3]
- C2U52_27190: replicative DNA helicase [K02314; EC 5.6.2.3]
- C2U52_12225: DNA primase [K02316; EC 2.7.7.101]
- C2U52_08005: DNA polymerase I [K02335; EC 2.7.7.7]
- C2U52_02485: DNA polymerase III subunit alpha [K02337; EC 2.7.7.7]
- C2U52_08305: DNA polymerase III subunit beta [K02338; EC 2.7.7.7]
- C2U52_04345: DNA polymerase III subunit chi [K02339; EC 2.7.7.7]
- C2U52_28935: DNA polymerase III subunit delta [K02340; EC 2.7.7.7]
- holB (C2U52_19985): DNA polymerase III subunit delta' [K02341; EC 2.7.7.7]
- C2U52_00445: 3'-5' exonuclease [K02342; EC 2.7.7.7]
- C2U52_02315: DNA polymerase III subunit epsilon [K02342; EC 2.7.7.7]
- C2U52_30420: DNA polymerase III subunit gamma/tau [K02343; EC 2.7.7.7]
- C2U52_03615: DNA polymerase III subunit psi [K02344; EC 2.7.7.7]
- C2U52_26065: DNA polymerase III subunit theta [K02345; EC 2.7.7.7]
- C2U52_05745: single-stranded DNA-binding protein [K03111]
- C2U52_02320: ribonuclease HI [K03469; EC 3.1.26.4]
- C2U52_02490: ribonuclease HII [K03470; EC 3.1.26.4]
